A KEGG organism pathway
Organism: Candidatus Nanosynbacter sp. HMT-352 (Prokaryotes > Bacteria > Bacteria incertae sedis > Nanosynbacter)
Derived from the reference map by orthology, which does not show that the pathway is active here.
Only part of this genome's gene assignments is listed here.

[Genes]
* dnaK (LR957_02840): molecular chaperone DnaK [K04043]
* groL (LR957_03555): chaperonin GroEL [K04077; EC 5.6.1.7]

The pathway described above: Integrated stress response (ISR) signaling pathway - Candidatus Nanosynbacter sp. HMT-352
KEGG pathway nanh04156
Class: Cellular Processes > Cell growth and death
